One subsystem of 1407462.3 (emmamglass/PATHGENN), a genome-scale metabolic model of Helicobacter pylori BM012A: 15 reactions and 10 genes.
The model file names no subsystems; reactions are grouped by the subsystem or pathway that their identifiers have in BiGG, VMH, KEGG or MetaCyc, so a group may be only a fragment of its pathway.
Gene identifiers with a prefix, such as heb:U063_0807, appear to be sequence matches in KEGG and can belong to other species.

reaction | equation | compartment | EC | gene rule | PMID
Phosphatidylcholine 2-acylhydrolase | Lecithin + H2O <=> 2-Lysolecithin + Fatty acid + H+ | cytosol | 3.1.1.4 | heb:U063_0807 | -
Phosphatidylcholine 1-acylhydrolase | H2O + Lecithin <=> 3-Lysolecithin + H+ + Fatty acid | cytosol | 3.1.1.32 | heb:U063_0807 | -
Phosphatidylserine 1-acylhydrolase | ps_BS + H2O <=> 2-Acyl-sn-glycero-3-phosphoserine + Carboxylic acid + H+ | cytosol | 3.1.1.32 | heb:U063_0807 | -
Phosphatidylethanolamine 2-acylhydrolase | Phosphatidylethanolamine + H2O <=> L-2-Lysophosphatidylethanolamine + Carboxylic acid + H+ | cytosol | 3.1.1.4 | heb:U063_0807 | -
Phosphatidylethanolamine 1-acylhydrolase | H2O + Phosphatidylethanolamine <=> L-1-Lysophosphatidylethanolamine + Carboxylic acid + H+ | cytosol | 3.1.1.32 | heb:U063_0807 | -
1.1.1.8-RXN | Glycerol-3-phosphate + NAD <=> NADH + H+ + Glycerone-phosphate | cytosol | 1.1.1.8, 1.1.1.94 | hpg:HPG27_909 | -
Glycerol-3-Phosphate Dehydrogenase (Nad(P)+)-(Nadp) | NADP + Glycerol-3-phosphate <=> NADPH + H+ + Glycerone-phosphate | cytosol | 1.1.1.94 | hpg:HPG27_909 | -
Phosphatidylcholine phosphatidohydrolase | H2O + Lecithin <=> Choline + H+ + 1,2-diacyl-sn-glycerol 3-phosphate | cytosol | 3.1.4.4 | hmr:Hipma_0927 | -
CDPdiacylglycerol phosphatidylhydrolase | CDP-diacylglycerol + H2O <=> CMP + 2 H+ + 1,2-diacyl-sn-glycerol 3-phosphate | cytosol | 3.6.1.26 | heb:U063_1174 | -
Phosphatidylethanolamine phosphatidohydrolase | H2O + Phosphatidylethanolamine <=> H+ + Aminoethanol + 1,2-diacyl-sn-glycerol 3-phosphate | cytosol | 3.1.4.4 | hmr:Hipma_0927 | -
CTP:phosphatidate cytidyltransferase | CTP + 1,2-diacyl-sn-glycerol 3-phosphate <=> PPi + CDP-diacylglycerol | cytosol | 2.7.7.41 | heb:U063_0556 | -
CDPdiacylglycerol:sn-glycerol-3-phosphate 3-phosphatidyltransferase | Glycerol-3-phosphate + CDP-diacylglycerol <=> CMP + H+ + Phosphatidylglycerophosphate | cytosol | 2.7.8.5 | heb:U063_1221 | -
Phosphatidylglycerophosphate phosphohydrolase | Phosphatidylglycerophosphate + H2O <=> Phosphate + Phosphatidylglycerol | cytosol | 3.1.3.27 | heb:U063_1041 | -
cardiolipin synthase | 2 Phosphatidylglycerol <=> Glycerol + Cardiolipin | cytosol | 2.7.8.- | fnk:E1750_05035 | -
Phsophatidyl-L-serine carboxy-lyase | H+ + ps_BS <=> CO2 + Phosphatidylethanolamine | cytosol | 4.1.1.65 | heb:U063_0065 or lbj:LBJ_1632 | -

Genes: heb:U063_0807, hpg:HPG27_909, fnk:E1750_05035, heb:U063_1174, heb:U063_1041, hmr:Hipma_0927, heb:U063_0065, lbj:LBJ_1632, heb:U063_1221, heb:U063_0556

Subsystem: Glycerophospholipid metabolism